Purine metabolism in an organism or community that the file does not name
Subsystem of SRR9220534.asm1 (Gibbons-Lab/2021_microbiome_course_data), a genome-scale metabolic model of an organism or community that the file does not name. It holds 11 reactions and 10 genes.
The model file names no subsystems; reactions are grouped by the subsystem or pathway that their identifiers have in BiGG, VMH, KEGG or MetaCyc, so a group may be only a fragment of its pathway.

reaction | equation | compartment | EC | gene rule | PMID
AGPOP: DGTP:pyruvate 2-O-phosphotransferase, cytosol | DGDP + H+ + Phosphoenolpyruvate → DGTP + Pyruvate | cytosol | 2.7.1.40 | k141_37_114 or k141_37_294 | -
ALLTNt2r: Allantoin transport in via proton symport | Allantoin [extracellular space] + H+ [extracellular space] → Allantoin [cytosol] + H+ [cytosol] | several | - | k141_92_19 | -
ANTDR | ATP + Reduced FMN → DATP + FMN C17H19N4O9P + H2O | cytosol | - | k141_48_142 | -
DGNSK: Deoxyguanosine kinase | ATP + Deoxyguanosine → ADP + DGMP + H+ | cytosol | 2.7.1.113, 2.7.1.145, 2.7.1.74 | k141_76_28 | -
GDPDPKE | ATP + GTP + 6 H+ → AMP + PppGpp | cytosol | - | k141_76_26 | -
GDTPR | H2O + PppGpp → 8 H+ + Phosphate + Guanosine 3',5'-bis(diphosphate) | cytosol | - | k141_64_236 | -
PPGPPDPE | H2O + PppGpp → GTP + 7 H+ + Diphosphate | cytosol | - | k141_76_26 | -
GNNUC: Ribosylpyrimidine nucleosidase | Guanosine + H2O → Guanine + D-Ribose | cytosol | 3.2.2.1, 3.2.2.8 | k141_50_81 or k141_68_90 | -
NDPK9: Nucleoside diphosphate kinase  ATPIDP | ATP + IDP ⇌ ADP + ITP | cytosol | 2.7.4.6 | k141_64_256 | -
RNTR2_2 | Reduced FMN + GTP → DGTP + FMN C17H19N4O9P + H2O | cytosol | - | k141_48_142 | -
r0280: DATP:pyruvate O2-phosphotransferase Purine metabolism EC:2.7.1.40 | DADP + H+ + Phosphoenolpyruvate → DATP + Pyruvate | cytosol | 2.7.1.40 | k141_37_294 | -